A KEGG organism pathway
Organism: Peribacillus sp. R9-11 (Prokaryotes > Bacteria > Bacilli > Peribacillus) (part 2 of 2)
Derived from the reference map by orthology, which does not show that the pathway is active here.

## Reaction sequence 15
(10) Cobalt-dihydro-precorrin 6 => Cobalt-precorrin 7. Cobalt-dihydro-precorrin 6 + S-Adenosyl-L-methionine <=> Cobalt-precorrin 7 + S-Adenosyl-L-homocysteine + CO2 (R07774, EC 2.1.1.196). Catalysed by precorrin-6B C5,15-methyltransferase / cobalt-precorrin-6B C5,C15-methyltransferase: cbiE (RE409_12240).
(11) Cobalt-precorrin 7 => Cobalt-precorrin 8. Cobalt-precorrin 7 + S-Adenosyl-L-methionine <=> Cobalt-precorrin 8 + S-Adenosyl-L-homocysteine (R07775, EC 2.1.1.289). Catalysed by precorrin-6B C5,15-methyltransferase / cobalt-precorrin-6B C5,C15-methyltransferase: cbiE.
(12) Cobalt-precorrin 8 <=> Cobyrinate (R05814, EC 5.4.99.60). Catalysed by precorrin-8X/cobalt-precorrin-8 methylmutase: RE409_12230.
(13) Cobyrinate => Cob(II)yrinate a,c diamide. Cobyrinate + 2 L-Glutamine + 2 ATP + 2 H2O <=> Cob(II)yrinate a,c diamide + 2 L-Glutamate + 2 ADP + 2 Orthophosphate (R05815, EC 6.3.5.11). Catalysed by cobyrinic acid a,c-diamide synthase: RE409_12260.

## Reaction sequence 16
(1) L-Glutamate => L-Glutamyl-tRNA(Glu). tRNA(Glu) + L-Glutamate + ATP <=> L-Glutamyl-tRNA(Glu) + Diphosphate + AMP (R05578, EC 6.1.1.24). Catalysed by nondiscriminating glutamyl-tRNA synthetase: gltX (RE409_00595).
(2) L-Glutamyl-tRNA(Glu) => (S)-4-Amino-5-oxopentanoate. Reaction R04109 (hemA), as in step 1 of reaction sequence 4.
(3) (S)-4-Amino-5-oxopentanoate => 5-Aminolevulinate. Reaction R02272 (RE409_03615, hemL), as in step 2 of reaction sequence 4.
(4) 5-Aminolevulinate => Porphobilinogen. Reaction R00036 (hemB), as in step 3 of reaction sequence 4.
(5) Porphobilinogen => Hydroxymethylbilane. Reaction R00084 (hemC), as in step 4 of reaction sequence 4.
(6) Hydroxymethylbilane => Uroporphyrinogen III. Reaction R03165 (RE409_20150, RE409_21280, cobA), as in step 5 of reaction sequence 4.
(7) Uroporphyrinogen III => Coproporphyrinogen III. Reaction R03197 (hemE), as in step 6 of reaction sequence 4.
(8) Coproporphyrinogen III => Protoporphyrinogen IX. Coproporphyrinogen III + 2 S-Adenosyl-L-methionine <=> Protoporphyrinogen IX + 2 CO2 + 2 L-Methionine + 2 5'-Deoxyadenosine (R06895, EC 1.3.98.3). Catalysed by oxygen-independent coproporphyrinogen III oxidase: hemW (RE409_19230).
(9) Protoporphyrinogen IX => Protoporphyrin. Protoporphyrinogen IX + 3 Oxygen <=> Protoporphyrin + 3 Hydrogen peroxide (R03222, EC 1.3.3.4). Catalysed by protoporphyrinogen/coproporphyrinogen III oxidase: RE409_01225.
(10) Protoporphyrin => Heme. Protoporphyrin + Fe2+ <=> Heme + 2 H+ (R00310, EC 4.98.1.1). Catalysed by protoporphyrin/coproporphyrin ferrochelatase: hemH.

## Reaction sequence 17 (genes listed for only part of it)
(1) Cob(II)yrinate a,c diamide => Adenosyl cobyrinate a,c diamide. 2 ATP + 2 Cob(II)yrinate a,c diamide + [Reduced NADPH---hemoprotein reductase] <=> 2 Triphosphate + 2 Adenosyl cobyrinate a,c diamide + [Oxidized NADPH---hemoprotein reductase] (R12184, EC 2.5.1.17). Catalysed by cob(I)alamin adenosyltransferase: RE409_20445, RE409_27040; cob(I)alamin adenosyltransferase: RE409_12275.
(2) Adenosyl cobyrinate a,c diamide => Adenosyl cobyrinate hexaamide. Adenosyl cobyrinate a,c diamide + 4 L-Glutamine + 4 ATP + 4 H2O <=> Adenosyl cobyrinate hexaamide + 4 L-Glutamate + 4 Orthophosphate + 4 ADP (R05225, EC 6.3.5.10). Catalysed by adenosylcobyric acid synthase: RE409_12280.
(3) Adenosyl cobyrinate hexaamide => Adenosyl cobinamide. ATP + Adenosyl cobyrinate hexaamide + (R)-1-Aminopropan-2-ol <=> ADP + Orthophosphate + Adenosyl cobinamide (R07302, EC 6.3.1.10). Catalysed by adenosylcobinamide-phosphate synthase: cbiB (RE409_27070).
(4) Adenosyl cobinamide => Adenosyl cobinamide phosphate. Adenosyl cobinamide + ATP <=> Adenosyl cobinamide phosphate + ADP (R05221, EC 2.7.1.156). Catalysed by adenosylcobinamide kinase / adenosylcobinamide-phosphate guanylyltransferase: RE409_27060. Alternatively: Adenosyl cobinamide + GTP <=> Adenosyl cobinamide phosphate + GDP (R06558, EC 2.7.1.156). Catalysed by adenosylcobinamide kinase / adenosylcobinamide-phosphate guanylyltransferase: RE409_27060.
- Alternative to steps 3-4: Adenosyl cobyrinate hexaamide => Adenosyl cobinamide phosphate. Adenosyl cobyrinate hexaamide + D-1-Aminopropan-2-ol O-phosphate + ATP <=> Adenosyl cobinamide phosphate + ADP + Orthophosphate (R06529, EC 6.3.1.10). Catalysed by adenosylcobinamide-phosphate synthase: cbiB.
(5) Adenosyl cobinamide phosphate => Adenosine-GDP-cobinamide. Adenosyl cobinamide phosphate + GTP <=> Adenosine-GDP-cobinamide + Diphosphate (R05222, EC 2.7.7.62). Catalysed by adenosylcobinamide kinase / adenosylcobinamide-phosphate guanylyltransferase: RE409_27060.
(6) New starting compound: Dimethylbenzimidazole => N1-(5-Phospho-alpha-D-ribosyl)-5,6-dimethylbenzimidazole. Nicotinate D-ribonucleotide + Dimethylbenzimidazole <=> Nicotinate + N1-(5-Phospho-alpha-D-ribosyl)-5,6-dimethylbenzimidazole + H+ (R04148, EC 2.4.2.21). Catalysed by nicotinate-nucleotide--dimethylbenzimidazole phosphoribosyltransferase: cobT (RE409_05145).
(7) N1-(5-Phospho-alpha-D-ribosyl)-5,6-dimethylbenzimidazole => alpha-Ribazole. Reaction R04594. No gene is listed for this step.
(8) Adenosine-GDP-cobinamide + alpha-Ribazole => Cobamide coenzyme. Cobamide coenzyme + GMP <=> Adenosine-GDP-cobinamide + alpha-Ribazole (R05223, EC 2.7.8.26). Catalysed by adenosylcobinamide-GDP ribazoletransferase: cobS (RE409_27055).

## Reaction sequence 18 (genes listed for only part of it)
(1) Sulfur-carrier protein => Adenylyl-[sulfur-carrier protein]. Sulfur-carrier protein + ATP <=> Adenylyl-[sulfur-carrier protein] + Diphosphate (R07459, EC 2.7.7.73). Catalysed by sulfur carrier protein ThiS adenylyltransferase: RE409_12390, RE409_26940.
(2) Adenylyl-[sulfur-carrier protein] => Thiocarboxy-[sulfur-carrier protein]. [Enzyme]-S-sulfanylcysteine + Adenylyl-[sulfur-carrier protein] + Reduced acceptor <=> AMP + Thiocarboxy-[sulfur-carrier protein] + [Enzyme]-cysteine + Acceptor (R07461, EC 2.8.1.4). Catalysed by tRNA uracil 4-sulfurtransferase: thiI (RE409_20960).
(3) New starting compound: Glycine => Iminoglycine. Glycine + Oxygen <=> Iminoglycine + Hydrogen peroxide (R07463, EC 1.4.3.19). Catalysed by glycine oxidase: thiO (RE409_12375).
(4) 1-Deoxy-D-xylulose 5-phosphate + Iminoglycine + Thiocarboxy-[sulfur-carrier protein] => 2-[(2R,5Z)-2-Carboxy-4-methylthiazol-5(2H)-ylidene]ethyl phosphate. 1-Deoxy-D-xylulose 5-phosphate + Iminoglycine + Thiocarboxy-[sulfur-carrier protein] <=> 2-[(2R,5Z)-2-Carboxy-4-methylthiazol-5(2H)-ylidene]ethyl phosphate + Sulfur-carrier protein + 2 H2O (R10247, EC 2.8.1.10). Catalysed by thiazole synthase: RE409_12385.
(5) 2-[(2R,5Z)-2-Carboxy-4-methylthiazol-5(2H)-ylidene]ethyl phosphate <=> 2-(2-Carboxy-4-methylthiazol-5-yl)ethyl phosphate (R09977, EC 5.3.99.10). Catalysed by thiazole tautomerase (transcriptional regulator TenI): tenI (RE409_12370).
(6) New starting compound: Aminoimidazole ribotide => 4-Amino-2-methyl-5-(phosphooxymethyl)pyrimidine. Aminoimidazole ribotide + S-Adenosyl-L-methionine <=> 4-Amino-2-methyl-5-(phosphooxymethyl)pyrimidine + 5'-Deoxyadenosine + L-Methionine + Formate + CO (R03472, EC 4.1.99.17). Catalysed by phosphomethylpyrimidine synthase: thiC (RE409_03890).
(7) 4-Amino-2-methyl-5-(phosphooxymethyl)pyrimidine => 4-Amino-5-hydroxymethyl-2-methylpyrimidine diphosphate. ATP + 4-Amino-2-methyl-5-(phosphooxymethyl)pyrimidine <=> ADP + 4-Amino-5-hydroxymethyl-2-methylpyrimidine diphosphate (R04509, EC 2.7.4.7). Catalysed by hydroxymethylpyrimidine/phosphomethylpyrimidine kinase: thiD (RE409_07365).
(8) 4-Amino-5-hydroxymethyl-2-methylpyrimidine diphosphate + 2-(2-Carboxy-4-methylthiazol-5-yl)ethyl phosphate => Thiamin monophosphate. 4-Amino-5-hydroxymethyl-2-methylpyrimidine diphosphate + 2-(2-Carboxy-4-methylthiazol-5-yl)ethyl phosphate <=> Thiamin monophosphate + Diphosphate + CO2 (R10712, EC 2.5.1.3). Catalysed by thiamine-phosphate pyrophosphorylase: thiE (RE409_07355).
(9) Thiamin monophosphate => Thiamin diphosphate. Reaction R00617. No gene is listed for this step.

## Reaction sequence 19 (genes listed for only part of it)
(1) Uroporphyrinogen III => Precorrin 2. Reaction R03194 (cobA), as in step 6 of reaction sequence 5.
(2) Precorrin 2 => Precorrin 3A. S-Adenosyl-L-methionine + Precorrin 2 <=> S-Adenosyl-L-homocysteine + Precorrin 3A + H+ (R03948, EC 2.1.1.130). Catalysed by precorrin-2/cobalt-factor-2 C20-methyltransferase: cobI.
(3) Precorrin 3A => Precorrin 3B. Reaction R05217. No gene is listed for this step.
(4) Precorrin 3B => Precorrin 4. Reaction R05180. No gene is listed for this step.
(5) Precorrin 4 => Precorrin 5. S-Adenosyl-L-methionine + Precorrin 4 <=> S-Adenosyl-L-homocysteine + Precorrin 5 (R05181, EC 2.1.1.133). Catalysed by precorrin-4/cobalt-precorrin-4 C11-methyltransferase: cobM.
(6) Precorrin 5 => Precorrin 6X. Reaction R05219. No gene is listed for this step.
(7) Precorrin 6X => Precorrin 6Y. Precorrin 6Y + NADP+ <=> Precorrin 6X + NADPH + H+ (R05150, EC 1.3.1.54). Catalysed by precorrin-6A/cobalt-precorrin-6A reductase: cobK.
(8) Precorrin 6Y => Precorrin 8X. 2 S-Adenosyl-L-methionine + Precorrin 6Y <=> 2 S-Adenosyl-L-homocysteine + Precorrin 8X + CO2 (R05149, EC 2.1.1.132). Catalysed by precorrin-6B C5,15-methyltransferase / cobalt-precorrin-6B C5,C15-methyltransferase: cbiE.
(9) Precorrin 8X <=> Hydrogenobyrinate (R05177, EC 5.4.99.61). Catalysed by precorrin-8X/cobalt-precorrin-8 methylmutase: RE409_12230.
(10) Hydrogenobyrinate => Hydrogenobyrinate a,c diamide. Hydrogenobyrinate + 2 L-Glutamine + 2 ATP + 2 H2O <=> Hydrogenobyrinate a,c diamide + 2 Orthophosphate + 2 L-Glutamate + 2 ADP (R05224, EC 6.3.5.9). Catalysed by cobyrinic acid a,c-diamide synthase: RE409_12260.
(11) Hydrogenobyrinate a,c diamide => Cob(II)yrinate a,c diamide. Reaction R05227. No gene is listed for this step.

## Reaction sequence 20
(1) L-Glutamine => Carbamoyl phosphate. 2 ATP + L-Glutamine + HCO3- + H2O <=> 2 ADP + Orthophosphate + L-Glutamate + Carbamoyl phosphate (R00575, EC 6.3.5.5). Catalysed by carbamoyl-phosphate synthase large subunit: RE409_06785, carB (RE409_08430); carbamoyl-phosphate synthase small subunit: RE409_06780, RE409_08425.
(2) Carbamoyl phosphate => N-Carbamoyl-L-aspartate. Carbamoyl phosphate + L-Aspartate <=> Orthophosphate + N-Carbamoyl-L-aspartate (R01397, EC 2.1.3.2). Catalysed by aspartate carbamoyltransferase catalytic subunit: RE409_08415.
(3) N-Carbamoyl-L-aspartate => (S)-Dihydroorotate. (S)-Dihydroorotate + H2O <=> N-Carbamoyl-L-aspartate (R01993, EC 3.5.2.3). Catalysed by dihydroorotase: RE409_08420, RE409_12650.
(4) (S)-Dihydroorotate => Orotate. (S)-Dihydroorotate + NAD+ <=> Orotate + H+ + NADH (R01869, EC 1.3.1.14). Catalysed by dihydroorotate dehydrogenase electron transfer subunit: RE409_08435; dihydroorotate dehydrogenase (NAD+) catalytic subunit: RE409_08440.
(5) Orotate + 5-Phospho-alpha-D-ribose 1-diphosphate => Orotidine 5'-phosphate. Orotidine 5'-phosphate + Diphosphate <=> Orotate + 5-Phospho-alpha-D-ribose 1-diphosphate (R01870, EC 2.4.2.10). Catalysed by orotate phosphoribosyltransferase: pyrE (RE409_08450).
(6) Orotidine 5'-phosphate => UMP. Orotidine 5'-phosphate <=> UMP + CO2 (R00965, EC 4.1.1.23). Catalysed by orotidine-5'-phosphate decarboxylase: pyrF (RE409_08445).

## Reaction sequence 21 (genes listed for only part of it)
(1) L-Tryptophan => L-Formylkynurenine. L-Tryptophan + Oxygen <=> L-Formylkynurenine (R00678, EC 1.13.11.11). Catalysed by tryptophan 2,3-dioxygenase: kynA (RE409_07220), kynA (RE409_22190).
(2) L-Formylkynurenine => L-Kynurenine. L-Formylkynurenine + H2O <=> Formate + L-Kynurenine (R01959, EC 3.5.1.9). Catalysed by arylformamidase: kynB (RE409_22195).
(3) L-Kynurenine => 3-Hydroxy-L-kynurenine. Reaction R01960. No gene is listed for this step.
(4) 3-Hydroxy-L-kynurenine => 3-Hydroxyanthranilate. 3-Hydroxy-L-kynurenine + H2O <=> 3-Hydroxyanthranilate + L-Alanine (R02668, EC 3.7.1.3). Catalysed by kynureninase: kynU (RE409_07210), kynU (RE409_22180).
(5) 3-Hydroxyanthranilate => 2-Amino-3-carboxymuconate semialdehyde. Reaction R02665. No gene is listed for this step.
(6) 2-Amino-3-carboxymuconate semialdehyde => Quinolinate. Quinolinate + H2O <=> 2-Amino-3-carboxymuconate semialdehyde (R04293). Non-enzymatic.
(7) Quinolinate => Nicotinate D-ribonucleotide. Reaction R03348 (nadC), as in step 3 of reaction sequence 7.
(8) Nicotinate D-ribonucleotide => Deamino-NAD+. Reaction R03005 (nadD, RE409_19305), as in step 4 of reaction sequence 7.
(9) Deamino-NAD+ => NAD+. Reaction R00189 (nadE), as in step 5 of reaction sequence 7.

## Reaction sequence 22 (genes listed for only part of it)
(1) Tetrahydrofolate => 5,10-Methylenetetrahydrofolate. 5,10-Methylenetetrahydrofolate + Glycine + H2O <=> Tetrahydrofolate + L-Serine (R00945, EC 2.1.2.1). Catalysed by glycine hydroxymethyltransferase: glyA (RE409_14735), glyA (RE409_26610).
(2) 5,10-Methylenetetrahydrofolate <=> 5,10-Methenyltetrahydrofolate. 5,10-Methylenetetrahydrofolate + NADP+ <=> 5,10-Methenyltetrahydrofolate + NADPH (R01220, EC 1.5.1.5). Catalysed by methylenetetrahydrofolate dehydrogenase (NADP+) / methenyltetrahydrofolate cyclohydrolase: folD (RE409_18640).
(3) 5,10-Methenyltetrahydrofolate <=> 10-Formyltetrahydrofolate. 5,10-Methenyltetrahydrofolate + H2O <=> 10-Formyltetrahydrofolate + H+ (R01655, EC 3.5.4.9). Catalysed by methylenetetrahydrofolate dehydrogenase (NADP+) / methenyltetrahydrofolate cyclohydrolase: folD.
(4) 10-Formyltetrahydrofolate => Tetrahydrofolate. Reaction R00943. No gene is listed for this step.

## Further reactions
- 4-Hydroxy-3-polyprenylbenzoate => 2-Polyprenylphenol. 2-Polyprenylphenol + CO2 <=> 4-Hydroxy-3-polyprenylbenzoate (R04985, EC 4.1.1.98). Catalysed by flavin prenyltransferase: RE409_28245.
- 2-Methoxy-6-all-trans-polyprenyl-1,4-benzoquinol => 5-Methoxy-2-methyl-3-(all-trans-polyprenyl)benzene-1,4-diol. S-Adenosyl-L-methionine + 2-Methoxy-6-all-trans-polyprenyl-1,4-benzoquinol <=> S-Adenosyl-L-homocysteine + 5-Methoxy-2-methyl-3-(all-trans-polyprenyl)benzene-1,4-diol (R09737, EC 2.1.1.201). Catalysed by demethylmenaquinone methyltransferase / 2-methoxy-6-polyprenyl-1,4-benzoquinol methylase: RE409_17945.
- D-Fructose 6-phosphate => D-Mannose 6-phosphate. D-Mannose 6-phosphate <=> D-Fructose 6-phosphate (R00772, EC 5.3.1.8). Catalysed by mannose-6-phosphate isomerase: manA (RE409_00955).
- D-Glucose 1-phosphate => UDP-glucose. UTP + D-Glucose 1-phosphate <=> Diphosphate + UDP-glucose (R00289, EC 2.7.7.9). Catalysed by UTP--glucose-1-phosphate uridylyltransferase: galU (RE409_19715), galU (RE409_23720), galU (RE409_29890), galU (RE409_30545).
- UDP-glucose => UDP-glucuronate. UDP-glucose + H2O + 2 NAD+ <=> UDP-glucuronate + 2 NADH + 2 H+ (R00286, EC 1.1.1.22). Catalysed by UDPglucose 6-dehydrogenase: RE409_19655, RE409_29895.
- beta-D-Glucuronoside => D-Glucuronate. H2O + beta-D-Glucuronoside <=> D-Glucuronate + Alcohol (R01478, EC 3.2.1.31). Catalysed by beta-glucuronidase: uidA (RE409_04465).
- 2-Oxo-3-hydroxy-4-phosphobutanoate <=> O-Phospho-4-hydroxy-L-threonine. O-Phospho-4-hydroxy-L-threonine + 2-Oxoglutarate <=> 2-Oxo-3-hydroxy-4-phosphobutanoate + L-Glutamate (R05085, EC 2.6.1.52). Catalysed by phosphoserine aminotransferase: serC (RE409_06450).
- Thiamin monophosphate => Thiamine. Thiamin monophosphate + H2O <=> Thiamine + Orthophosphate (R02135, EC 3.1.3.1). Catalysed by alkaline phosphatase: RE409_24855, RE409_26310.
- Thiamine => Thiamin diphosphate. ATP + Thiamine <=> AMP + Thiamin diphosphate (R00619, EC 2.7.6.2). Catalysed by thiamine pyrophosphokinase: RE409_08535.
- (2R)-O-Phospho-3-sulfolactate => (2R)-3-Sulfolactate. (2R)-O-Phospho-3-sulfolactate + H2O <=> (2R)-3-Sulfolactate + Orthophosphate (R05789, EC 3.1.3.71). Catalysed by 2-phosphosulfolactate phosphatase: RE409_07635.
- 3-Aminopropanal => beta-Alanine. 3-Aminopropanal + NAD+ + H2O <=> beta-Alanine + NADH + H+ (R00904, EC 1.2.1.3). Catalysed by aldehyde dehydrogenase (NAD+): RE409_05525, RE409_07345, RE409_15890.
- 8-Amino-7-(carboxyamino)nonanoate => Dethiobiotin. 8-Amino-7-(carboxyamino)nonanoate + ATP <=> Dethiobiotin + ADP + Orthophosphate (R12934, EC 6.3.3.3). Catalysed by dethiobiotin synthetase: bioD.
- [Lipoyl-carrier protein E2]-N6-octanoyl-L-lysine => Enzyme N6-(dihydrolipoyl)lysine. [Lipoyl-carrier protein E2]-N6-octanoyl-L-lysine + [Fe-S] cluster scaffold protein carrying a [4Fe-4S]2+ cluster + 2 S-Adenosyl-L-methionine + 2 Reduced [2Fe-2S] ferredoxin + 8 H+ <=> Enzyme N6-(dihydrolipoyl)lysine + [Fe-S] cluster scaffold protein + 2 Hydrogen sulfide + 4 Fe2+ + 2 L-Methionine + 2 5'-Deoxyadenosine + 2 Oxidized [2Fe-2S] ferredoxin (R12423, EC 2.8.1.8). Catalysed by lipoyl synthase: lipA.
- D-Ribose 5-phosphate + D-Glyceraldehyde 3-phosphate + L-Glutamine => Pyridoxal phosphate. D-Ribose 5-phosphate + D-Glyceraldehyde 3-phosphate + L-Glutamine <=> Pyridoxal phosphate + L-Glutamate + 3 H2O + Orthophosphate (R10089, EC 4.3.3.6). Catalysed by pyridoxal 5'-phosphate synthase pdxS subunit: pdxS (RE409_15570); pyridoxal 5'-phosphate synthase pdxT subunit: pdxT (RE409_15565).
- Chorismate => 4-Amino-4-deoxychorismate. Chorismate + L-Glutamine <=> 4-Amino-4-deoxychorismate + L-Glutamate (R01716, EC 2.6.1.85). Catalysed by para-aminobenzoate synthetase / 4-amino-4-deoxychorismate lyase: pabB (RE409_15590).
- 4-Amino-4-deoxychorismate => 4-Aminobenzoate. 4-Amino-4-deoxychorismate <=> 4-Aminobenzoate + Pyruvate (R05553, EC 4.1.3.38). Catalysed by para-aminobenzoate synthetase / 4-amino-4-deoxychorismate lyase: pabB.
- Phylloquinone => Phylloquinol. Phylloquinone + NADH + H+ <=> Phylloquinol + NAD+ (R03816, EC 1.6.5.2). Catalysed by NAD(P)H dehydrogenase (quinone): RE409_23450; NAD(P)H dehydrogenase (quinone): RE409_03585.
- Heme => Heme O. Heme + H2O + trans,trans-Farnesyl diphosphate <=> Heme O + Diphosphate (R07411, EC 2.5.1.141). Catalysed by heme o synthase: cyoE (RE409_08100).
- Heme O => Heme A. Heme O + H2O + 2 Acceptor <=> Heme A + 2 Reduced acceptor (R07412, EC 1.17.99.9). Catalysed by heme a synthase: RE409_08095.
- GTP => 7,8-Dihydroneopterin 3'-triphosphate. GTP + H2O <=> 7,8-Dihydroneopterin 3'-triphosphate + Formate (R00424, EC 3.5.4.16). Catalysed by GTP cyclohydrolase IA: folE.
- 7,8-Dihydroneopterin 3'-triphosphate => 6-Pyruvoyltetrahydropterin. 7,8-Dihydroneopterin 3'-triphosphate <=> 6-Pyruvoyltetrahydropterin + Triphosphate (R04286, EC 4.2.3.12). Catalysed by 6-pyruvoyltetrahydropterin/6-carboxytetrahydropterin synthase: queD (RE409_21605).
- 4-Methyl-5-(2-phosphooxyethyl)thiazole + 4-Amino-5-hydroxymethyl-2-methylpyrimidine diphosphate => Thiamin monophosphate. 4-Amino-5-hydroxymethyl-2-methylpyrimidine diphosphate + 4-Methyl-5-(2-phosphooxyethyl)thiazole <=> Diphosphate + Thiamin monophosphate (R03223, EC 2.5.1.3). Catalysed by thiamine-phosphate pyrophosphorylase: thiE.
- Menaquinone => Menaquinol. Menaquinone + H+ + NADH <=> Menaquinol + NAD+ (R02964, EC 1.6.5.2). Catalysed by NAD(P)H dehydrogenase (quinone): RE409_23450; NAD(P)H dehydrogenase (quinone): RE409_03585.
- NAD+ => NADP+. ATP + NAD+ <=> ADP + NADP+ (R00104, EC 2.7.1.23). Catalysed by NAD+ kinase: RE409_06950, RE409_20905.
- Dihydrofolate <=> Folate. Dihydrofolate + NAD+ <=> Folate + NADH + H+ (R02235, EC 1.5.1.3). Catalysed by dihydrofolate reductase: RE409_16845.
- Folate => Tetrahydrofolate. Tetrahydrofolate + 2 NAD+ <=> Folate + 2 NADH + 2 H+ (R00937, EC 1.5.1.3). Catalysed by dihydrofolate reductase: RE409_16845.
- Tetrahydrofolate <=> THF-L-glutamate. ATP + Tetrahydrofolate + L-Glutamate <=> ADP + Orthophosphate + THF-L-glutamate (R00942, EC 6.3.2.17). Catalysed by dihydrofolate synthase / folylpolyglutamate synthase: RE409_20105.
- Folate => Tetrahydrofolate. Tetrahydrofolate + 2 NADP+ <=> Folate + 2 NADPH + 2 H+ (R00940, EC 1.5.1.3). Catalysed by dihydrofolate reductase: RE409_16845.
- Dihydrofolate <=> Folate. Dihydrofolate + NADP+ <=> Folate + NADPH + H+ (R02236, EC 1.5.1.3). Catalysed by dihydrofolate reductase: RE409_16845.
- UDP-glucuronate <=> UDP-D-galacturonate (R01385, EC 5.1.3.6). Catalysed by UDP-glucuronate 4-epimerase: RE409_29915.
- Thiamine => 5-(2-Hydroxyethyl)-4-methylthiazole + 4-Amino-5-hydroxymethyl-2-methylpyrimidine. Thiamine + H2O <=> 4-Amino-5-hydroxymethyl-2-methylpyrimidine + 5-(2-Hydroxyethyl)-4-methylthiazole + H+ (R02133, EC 3.5.99.2). Catalysed by thiaminase (transcriptional activator TenA): tenA (RE409_07375), tenA (RE409_12350).
- 4-Amino-5-hydroxymethyl-2-methylpyrimidine => 4-Amino-2-methyl-5-(phosphooxymethyl)pyrimidine. ATP + 4-Amino-5-hydroxymethyl-2-methylpyrimidine <=> ADP + 4-Amino-2-methyl-5-(phosphooxymethyl)pyrimidine (R03471, EC 2.7.1.49). Catalysed by hydroxymethylpyrimidine/phosphomethylpyrimidine kinase: thiD.
- 5-(2-Hydroxyethyl)-4-methylthiazole => 4-Methyl-5-(2-phosphooxyethyl)thiazole. ATP + 5-(2-Hydroxyethyl)-4-methylthiazole <=> ADP + 4-Methyl-5-(2-phosphooxyethyl)thiazole (R04448, EC 2.7.1.50). Catalysed by hydroxyethylthiazole kinase: thiM (RE409_07360).
- Enzyme N6-(dihydrolipoyl)lysine <=> Enzyme N6-(lipoyl)lysine. Enzyme N6-(dihydrolipoyl)lysine + NAD+ <=> Enzyme N6-(lipoyl)lysine + NADH + H+ (R07618, EC 1.8.1.4). Catalysed by dihydrolipoyl dehydrogenase: lpdA (RE409_05870), lpdA (RE409_07945), lpdA (RE409_13880), lpdA (RE409_14690), lpdA (RE409_18565).
- Pyridoxal <=> Pyridoxal phosphate. ATP + Pyridoxal <=> ADP + Pyridoxal phosphate (R00174, EC 2.7.1.35). Catalysed by pyridoxine kinase: pdxK (RE409_26960).
- L-Methionine => S-Adenosyl-L-methionine. Orthophosphate + Diphosphate + S-Adenosyl-L-methionine <=> ATP + L-Methionine + H2O (R00177, EC 2.5.1.6). Catalysed by S-adenosylmethionine synthetase: metK (RE409_24230).
- Nicotinate => Nicotinate D-ribonucleotide. Nicotinate D-ribonucleotide + Diphosphate + ADP + Orthophosphate <=> Nicotinate + 5-Phospho-alpha-D-ribose 1-diphosphate + ATP + H2O + H+ (R01724, EC 6.3.4.21). Catalysed by nicotinate phosphoribosyltransferase: RE409_12890.
- Cob(I)alamin => Cobamide coenzyme. ATP + Cob(I)alamin <=> Triphosphate + Cobamide coenzyme (R01492, EC 2.5.1.17). Catalysed by cob(I)alamin adenosyltransferase: RE409_20445, RE409_27040; cob(I)alamin adenosyltransferase: RE409_12275.
- Pyridoxine <=> Pyridoxine phosphate. ATP + Pyridoxine <=> ADP + Pyridoxine phosphate (R01909, EC 2.7.1.35). Catalysed by pyridoxine kinase: pdxK.
- 3-(4-Hydroxyphenyl)pyruvate => Homogentisate. 3-(4-Hydroxyphenyl)pyruvate + Oxygen <=> Homogentisate + CO2 (R02521, EC 1.13.11.27). Catalysed by 4-hydroxyphenylpyruvate dioxygenase: hppD (RE409_06160).
- L-Cysteine => [Enzyme]-S-sulfanylcysteine. [Enzyme]-cysteine + L-Cysteine <=> [Enzyme]-S-sulfanylcysteine + L-Alanine (R07460, EC 2.8.1.7). Catalysed by cysteine desulfurase: RE409_19500, RE409_19990, RE409_20965.
- Reduced FMN => Dimethylbenzimidazole. Reduced FMN + Oxygen <=> Dimethylbenzimidazole + D-Erythrose 4-phosphate + H2O (R09083, EC 1.13.11.79). Catalysed by 5,6-dimethylbenzimidazole synthase: bluB (RE409_02720).
- Octanoic acid => [Lipoyl-carrier protein E2]-N6-octanoyl-L-lysine. ATP + Octanoic acid + Lipoyl-carrier protein E2 <=> [Lipoyl-carrier protein E2]-N6-octanoyl-L-lysine + AMP + Diphosphate (R12429, EC 6.3.1.20). Catalysed by lipoate---protein ligase: RE409_06515.
- 7,8-Dihydrobiopterin => Tetrahydrobiopterin. Tetrahydrobiopterin + NADP+ <=> 7,8-Dihydrobiopterin + NADPH + H+ (R11765, EC 1.5.1.3). Catalysed by dihydrofolate reductase: RE409_16845.
- THF-polyglutamate <=> THF-polyglutamate. ATP + THF-polyglutamate(n) + L-Glutamate <=> ADP + Orthophosphate + THF-polyglutamate(n+1) (R04241, EC 6.3.2.17). Catalysed by dihydrofolate synthase / folylpolyglutamate synthase: RE409_20105.

Name of this pathway: Biosynthesis of cofactors - Peribacillus sp. R9-11
KEGG pathway peri01240

## Modules complete in this genome
- Riboflavin biosynthesis, plants and bacteria, GTP => riboflavin/FMN/FAD (M00125)
- Tetrahydrofolate biosynthesis, GTP => THF (M00126)
- Adenine ribonucleotide biosynthesis, IMP => ADP,ATP (M00049)
- Pyrimidine ribonucleotide biosynthesis, UMP => UDP/UTP,CDP/CTP (M00052)
- NAD biosynthesis, aspartate => quinolinate => NAD (M00115)
- Menaquinone biosynthesis, chorismate (+ polyprenyl-PP) => menaquinol (M00116)
- Pantothenate biosynthesis, valine/L-aspartate => pantothenate (M00119)
- Coenzyme A biosynthesis, pantothenate => CoA (M00120)
- Biotin biosynthesis, pimeloyl-ACP/CoA => biotin (M00123)
- Pimeloyl-ACP biosynthesis, BioC-BioH pathway, malonyl-ACP => pimeloyl-ACP (M00572)
- Siroheme biosynthesis, glutamyl-tRNA => siroheme (M00846)
- Lipoic acid biosynthesis, animals and bacteria, octanoyl-ACP => dihydrolipoyl-H => dihydrolipoyl-E2 (M00883)
- Molybdenum cofactor biosynthesis, GTP => molybdenum cofactor (M00880)
- Heme biosynthesis, bacteria, glutamyl-tRNA => coproporphyrin III => heme (M00926)
- Pyridoxal phosphate biosynthesis, R5P + glyceraldehyde-3P + glutamine => pyridoxal-P (M00916)
